Glycine, serine and threonine metabolism in Homo sapiens
Subsystem of ecModel_batch (SysBioChalmers/EnzymeConstrained_humanModels), a genome-scale metabolic model of Homo sapiens. It holds 69 reactions and 31 genes.

1. HMR_9718, EC 2.7.1.39
   ATP + homoserine => ADP + H+ + O-phospho-L-homoserine  (cytosol)

2. HMR_9486, EC 4.2.3.1
   H2O + O-phospho-L-homoserine => Pi + threonine  (cytosol)
   Genes: THNSL1

3. (No1) (HMR_4348No1)
   threonine [cytosol] + 2.0276e-06 prot_Q96GA7 [extracellular] => 2-oxobutyrate [cytosol] + H+ [cytosol] + NH3 [cytosol]
   Genes: SDSL

4. (No1) (HMR_0457No1)
   ATP [cytosol] + glycerate [cytosol] + 1.3889e-06 prot_Q8IVS8 [extracellular] => 3-phospho-D-glycerate [cytosol] + ADP [cytosol] + H+ [cytosol]
   Genes: GLYCTK

5. (arm) (arm_HMR_3839)
   3-phospho-D-glycerate + NAD+ => pmet_HMR_3839  (cytosol)
   Genes: PHGDH or UBAC2

6. (No1) (HMR_3839No1)
   pmet_HMR_3839 [cytosol] + 8.9318e-07 prot_O43175 [extracellular] => 3-phosphonooxypyruvate [cytosol] + H+ [cytosol] + NADH [cytosol]
   Genes: PHGDH

7. (No1) (HMR_3841No1)
   3-phosphonooxypyruvate [cytosol] + glutamate [cytosol] + 0.00015873 prot_Q9Y617 [extracellular] => 3-phosphoserine [cytosol] + AKG [cytosol]
   Genes: PSAT1

8. (arm) (arm_HMR_3843)
   3-phosphoserine + H2O => pmet_HMR_3843  (cytosol)
   Genes: VPS29 or PSPH

9. (No1) (HMR_3843No1)
   pmet_HMR_3843 [cytosol] + 3.4549e-07 prot_Q9UBQ0 [extracellular] => Pi [cytosol] + serine [cytosol]
   Genes: VPS29

10. (No1) (HMR_3845No1)
   serine [cytosol] + THF [cytosol] + 3.1037e-05 prot_P34896 [extracellular] => 5,10-methylene-THF [cytosol] + glycine [cytosol] + H2O [cytosol]
   Genes: SHMT1

11. (reversible) (No1) (HMR_3845_REVNo1)
   5,10-methylene-THF [cytosol] + glycine [cytosol] + H2O [cytosol] + 5.5556e-05 prot_P34896 [extracellular] => serine [cytosol] + THF [cytosol]
   Genes: SHMT1

12. (arm) (arm_HMR_3883)
   serine => pmet_HMR_3883  (cytosol)
   Genes: SDSL or SRR

13. (No1) (HMR_3883No1)
   pmet_HMR_3883 [cytosol] + 2.0276e-06 prot_Q96GA7 [extracellular] => H+ [cytosol] + NH3 [cytosol] + pyruvate [cytosol]
   Genes: SDSL

14. (No1) (HMR_4198No1)
   pyruvate [cytosol] + serine [cytosol] + 0.0007716 prot_P21549 [extracellular] => alanine [cytosol] + hydroxypyruvate [cytosol]
   Genes: AGXT

15. (reversible) (No1) (HMR_4199_REVNo1)
   acetate [cytosol] + alanine [cytosol] + 1.5694e-06 prot_Q03154 [extracellular] => H2O [cytosol] + N-acetyl-L-alanine [cytosol]
   Genes: ACY1

16. (No1) (HMR_4199No1)
   H2O [cytosol] + N-acetyl-L-alanine [cytosol] + 1.5694e-06 prot_Q03154 [extracellular] => acetate [cytosol] + alanine [cytosol]
   Genes: ACY1

17. (No2) (HMR_3883No2)
   pmet_HMR_3883 [cytosol] + 0.00019701 prot_Q9GZT4 [extracellular] => H+ [cytosol] + NH3 [cytosol] + pyruvate [cytosol]
   Genes: SRR

18. (arm) (arm_HMR_4200)
   serine => pmet_HMR_4200  (cytosol)
   Genes: SDSL or SRR

19. (No1) (HMR_4200No1)
   2.0276e-06 prot_Q96GA7 [extracellular] + pmet_HMR_4200 [cytosol] => dehydroalanine [cytosol] + H2O [cytosol]
   Genes: SDSL

20. (arm) (arm_HMR_3974)
   dehydroalanine + H2O => pmet_HMR_3974  (cytosol)
   Genes: SDSL or SRR

21. (No1) (HMR_3974No1)
   2.0276e-06 prot_Q96GA7 [extracellular] + pmet_HMR_3974 [cytosol] => H+ [cytosol] + NH3 [cytosol] + pyruvate [cytosol]
   Genes: SDSL

22. (No2) (HMR_3974No2)
   0.00019701 prot_Q9GZT4 [extracellular] + pmet_HMR_3974 [cytosol] => H+ [cytosol] + NH3 [cytosol] + pyruvate [cytosol]
   Genes: SRR

23. (No2) (HMR_4200No2)
   0.00019701 prot_Q9GZT4 [extracellular] + pmet_HMR_4200 [cytosol] => dehydroalanine [cytosol] + H2O [cytosol]
   Genes: SRR

24. (No1) (HMR_5392No1)
   5 ATP [cytosol] + 5 glutamate [cytosol] + THF [cytosol] + 0.00023742 prot_Q05932 [extracellular] => 5 ADP [cytosol] + 5 Pi [cytosol] + THF-hexaglutamate [cytosol]
   Genes: FPGS

25. (No1) (HMR_5393No1)
   5 H2O [cytosol] + THF-hexaglutamate [cytosol] + 5.763e-06 prot_Q92820 [extracellular] => 5 glutamate [cytosol] + THF [cytosol]
   Genes: GGH

26. (No1) (HMR_3901No1)
   glycine [cytosol] + SAM [cytosol] + 5.3522e-06 prot_Q14749 [extracellular] => H+ [cytosol] + SAH [cytosol] + sarcosine [cytosol]
   Genes: GNMT

27. N, N-Dimethylglycine:Electron-Transfer Flavoprotein Oxidoreductase (Demethylating) (HMR_4700), EC 1.5.8.4
   formaldehyde + H+ + NADPH + sarcosine => dimethylglycine + H2O + NADP+  (cytosol)
   Genes: PDPR

28. (reversible) (HMR_4700_REV), EC 1.5.8.4
   dimethylglycine + H2O + NADP+ => formaldehyde + H+ + NADPH + sarcosine  (cytosol)
   Genes: PDPR

29. (No2) (HMR_3843No2)
   pmet_HMR_3843 [cytosol] + 3.4549e-07 prot_P78330 [extracellular] => Pi [cytosol] + serine [cytosol]
   Genes: PSPH

30. (reversible) (No1) (HMR_3841_REVNo1)
   3-phosphoserine [cytosol] + AKG [cytosol] + 3.4722e-05 prot_Q9Y617 [extracellular] => 3-phosphonooxypyruvate [cytosol] + glutamate [cytosol]
   Genes: PSAT1

31. (reversible) (arm) (arm_HMR_3839_REV)
   3-phosphonooxypyruvate + H+ + NADH => pmet_HMR_3839_REV  (cytosol)
   Genes: PHGDH or UBAC2

32. (reversible) (No1) (HMR_3839_REVNo1)
   3.5251e-08 prot_O43175 [extracellular] + pmet_HMR_3839_REV [cytosol] => 3-phospho-D-glycerate [cytosol] + NAD+ [cytosol]
   Genes: PHGDH

33. (reversible) (No2) (HMR_3839_REVNo2)
   3.5251e-08 prot_Q8NBM4 [extracellular] + pmet_HMR_3839_REV [cytosol] => 3-phospho-D-glycerate [cytosol] + NAD+ [cytosol]
   Genes: UBAC2

34. (No2) (HMR_3839No2)
   pmet_HMR_3839 [cytosol] + 8.9318e-07 prot_Q8NBM4 [extracellular] => 3-phosphonooxypyruvate [cytosol] + H+ [cytosol] + NADH [cytosol]
   Genes: UBAC2

35. (No1) (HMR_0460No1)
   ATP [mitochondria] + glycerate [mitochondria] + 1.3889e-06 prot_Q8IVS8 [extracellular] => 3-phospho-D-glycerate [mitochondria] + ADP [mitochondria] + H+ [mitochondria]
   Genes: GLYCTK

36. (No1) (HMR_3849No1)
   H2O [peroxisome] + O2 [peroxisome] + sarcosine [peroxisome] + 0.0042735 prot_Q9UL12 [extracellular] => formaldehyde [peroxisome] + glycine [peroxisome] + H2O2 [peroxisome]
   Genes: SARDH

37. (No1) (HMR_4696No1)
   choline [cytosol] + NAD+ [cytosol] + 1.7156e-06 prot_Q8NE62 [extracellular] => betaine [cytosol] + H+ [cytosol] + NADH [cytosol]
   Genes: CHDH

38. (No1) (HMR_4697No1)
   betaine [cytosol] + H2O [cytosol] + NAD+ [cytosol] + 7.9365e-05 prot_P49419 [extracellular] => betaine [cytosol] + 2 H+ [cytosol] + NADH [cytosol]
   Genes: ALDH7A1

39. (No1) (HMR_4698No1)
   betaine [cytosol] + H2O [cytosol] + NADP+ [cytosol] + 1.0064e-06 prot_P49419 [extracellular] => betaine [cytosol] + 2 H+ [cytosol] + NADPH [cytosol]
   Genes: ALDH7A1

40. (No1) (HMR_8441No1)
   choline [mitochondria] + FAD [mitochondria] + 1.7156e-06 prot_Q8NE62 [extracellular] => betaine [mitochondria] + FADH2 [mitochondria]
   Genes: CHDH

41. (No1) (HMR_8440No1)
   betaine [mitochondria] + H2O [mitochondria] + NAD+ [mitochondria] + 7.9365e-05 prot_P49419 [extracellular] => betaine [mitochondria] + 2 H+ [mitochondria] + NADH [mitochondria]
   Genes: ALDH7A1

42. (No1) (HMR_3852No1)
   H2O [cytosol] + O2 [cytosol] + aminoacetone [cytosol] + 0.00019026 prot_Q16853 [extracellular] => H+ [cytosol] + H2O2 [cytosol] + methylglyoxal [cytosol] + NH3 [cytosol]
   Genes: AOC3

43. (No1) (HMR_3856No1)
   H+ [cytosol] + methylglyoxal [cytosol] + NADH [cytosol] + 1.2626e-09 prot_Q9UBQ7 [extracellular] => D-lactaldehyde [cytosol] + NAD+ [cytosol]
   Genes: GRHPR

44. HMR_3860
   H+ + L-2-amino-3-oxobutanoic acid => CO2 + aminoacetone  (mitochondria)

45. (No1) (HMR_3752No1)
   FADH2 [mitochondria] + methacrylyl-CoA [mitochondria] + 6.825e-06 prot_P45954 [extracellular] => FAD [mitochondria] + isobutyryl-CoA [mitochondria]
   Genes: ACADSB

46. (reversible) (No1) (HMR_3752_REVNo1)
   FAD [mitochondria] + isobutyryl-CoA [mitochondria] + 6.825e-06 prot_P45954 [extracellular] => FADH2 [mitochondria] + methacrylyl-CoA [mitochondria]
   Genes: ACADSB

47. (No1) (HMR_3770No1)
   3-methylcrotonyl-CoA [mitochondria] + FADH2 [mitochondria] + 6.825e-06 prot_P45954 [extracellular] => FAD [mitochondria] + isovaleryl-CoA [mitochondria]
   Genes: ACADSB

48. (reversible) (No1) (HMR_3770_REVNo1)
   FAD [mitochondria] + isovaleryl-CoA [mitochondria] + 2.7778e-05 prot_P45954 [extracellular] => 3-methylcrotonyl-CoA [mitochondria] + FADH2 [mitochondria]
   Genes: ACADSB

49. (No1) (HMR_3784No1)
   2-methylbutyryl-CoA [mitochondria] + FAD [mitochondria] + 6.825e-06 prot_P45954 [extracellular] => FADH2 [mitochondria] + tiglyl-CoA [mitochondria]
   Genes: ACADSB

50. (reversible) (No1) (HMR_3784_REVNo1)
   FADH2 [mitochondria] + tiglyl-CoA [mitochondria] + 6.825e-06 prot_P45954 [extracellular] => 2-methylbutyryl-CoA [mitochondria] + FAD [mitochondria]
   Genes: ACADSB

51. (No1) (HMR_3847No1)
   CoA [mitochondria] + L-2-amino-3-oxobutanoic acid [mitochondria] + 1.5874e-05 prot_O75600 [extracellular] => acetyl-CoA [mitochondria] + glycine [mitochondria]
   Genes: GCAT

52. (reversible) (No1) (HMR_3847_REVNo1)
   acetyl-CoA [mitochondria] + glycine [mitochondria] + 1.5874e-05 prot_O75600 [extracellular] => CoA [mitochondria] + L-2-amino-3-oxobutanoic acid [mitochondria]
   Genes: GCAT

53. (arm) (arm_HMR_4742)
   glycine + H+ + succinyl-CoA => pmet_HMR_4742  (mitochondria)
   Genes: ALAS1 or CPNE7

54. (No1) (HMR_4742No1)
   0.00030193 prot_P13196 [extracellular] + pmet_HMR_4742 [mitochondria] => 5-aminolevulinate [mitochondria] + CO2 [mitochondria] + CoA [mitochondria]
   Genes: ALAS1

55. (No2) (HMR_4742No2)
   0.00030193 prot_Q9UBL6 [extracellular] + pmet_HMR_4742 [mitochondria] => 5-aminolevulinate [mitochondria] + CO2 [mitochondria] + CoA [mitochondria]
   Genes: CPNE7

56. (No1) (HMR_4792No1)
   5,10-methylene-THF [mitochondria] + glycine [mitochondria] + H2O [mitochondria] + 5.5556e-05 prot_P34897 [extracellular] => serine [mitochondria] + THF [mitochondria]
   Genes: SHMT2

57. (reversible) (No1) (HMR_4792_REVNo1)
   serine [mitochondria] + THF [mitochondria] + 3.1037e-05 prot_P34897 [extracellular] => 5,10-methylene-THF [mitochondria] + glycine [mitochondria] + H2O [mitochondria]
   Genes: SHMT2

58. (reversible) (arm) (arm_HMR_3939_REV)
   glycine + succinyl-CoA => pmet_HMR_3939_REV  (mitochondria)
   Genes: ALAS1 or CPNE7

59. (reversible) (No1) (HMR_3939_REVNo1)
   0.00030193 prot_P13196 [extracellular] + pmet_HMR_3939_REV [mitochondria] => 2-amino-3-oxoadipate [mitochondria] + CoA [mitochondria]
   Genes: ALAS1

60. (arm) (arm_HMR_3939)
   2-amino-3-oxoadipate + CoA => pmet_HMR_3939  (mitochondria)
   Genes: ALAS1 or CPNE7

61. (No1) (HMR_3939No1)
   pmet_HMR_3939 [mitochondria] + 0.00030193 prot_P13196 [extracellular] => glycine [mitochondria] + succinyl-CoA [mitochondria]
   Genes: ALAS1

62. (No2) (HMR_3939No2)
   pmet_HMR_3939 [mitochondria] + 0.00030193 prot_Q9UBL6 [extracellular] => glycine [mitochondria] + succinyl-CoA [mitochondria]
   Genes: CPNE7

63. (reversible) (No2) (HMR_3939_REVNo2)
   0.00030193 prot_Q9UBL6 [extracellular] + pmet_HMR_3939_REV [mitochondria] => 2-amino-3-oxoadipate [mitochondria] + CoA [mitochondria]
   Genes: CPNE7

64. (No1) (HMR_4584No1)
   ATP [cytosol] + creatine [cytosol] + 6.6613e-07 prot_P12277 [extracellular] => ADP [cytosol] + creatine-phosphate [cytosol] + H+ [cytosol]
   Genes: CKB

65. (reversible) (No1) (HMR_4584_REVNo1)
   ADP [cytosol] + creatine-phosphate [cytosol] + H+ [cytosol] + 5.7475e-07 prot_P12277 [extracellular] => ATP [cytosol] + creatine [cytosol]
   Genes: CKB

66. (No1) (HMR_6409No1)
   H+ [mitochondria] + lipoamide [mitochondria] + NADH [mitochondria] + 4.2801e-07 prot_P09622 [extracellular] + 4.2801e-07 prot_P23378 [extracellular] + 4.2801e-07 prot_P23434 [extracellular] + 4.2801e-07 prot_P48728 [extracellular] => dihydrolipoamide [mitochondria] + NAD+ [mitochondria]
   Genes: DLD and GCSH and AMT and GLDC

67. (reversible) (No1) (HMR_6409_REVNo1)
   dihydrolipoamide [mitochondria] + NAD+ [mitochondria] + 3.0899e-07 prot_P09622 [extracellular] + 3.0899e-07 prot_P23378 [extracellular] + 3.0899e-07 prot_P23434 [extracellular] + 3.0899e-07 prot_P48728 [extracellular] => H+ [mitochondria] + lipoamide [mitochondria] + NADH [mitochondria]
   Genes: DLD and GCSH and AMT and GLDC

68. (No1) (HMR_7702No1)
   glyoxalate [cytosol] + H+ [cytosol] + NADPH [cytosol] + 3.3029e-06 prot_Q9UBQ7 [extracellular] => glycolate [cytosol] + NADP+ [cytosol]
   Genes: GRHPR

69. (reversible) (No1) (HMR_7702_REVNo1)
   glycolate [cytosol] + NADP+ [cytosol] + 4.1459e-06 prot_Q9UBQ7 [extracellular] => glyoxalate [cytosol] + H+ [cytosol] + NADPH [cytosol]
   Genes: GRHPR